SGB_006 (petemeng/metagenomics-best-practices): methyl ketone biosynthesis (engineered)
Organism: an organism or community that the file does not name
46 reactions and 2 genes.

1. (S)-3-Hydroxybutanoyl-CoA:NAD+ oxidoreductase (rxn01451_c0), EC 1.1.1.35
   NAD + (S)-3-Hydroxybutyryl-CoA ⇌ H+ + NADH + Acetoacetyl-CoA  (cytosol)
   Genes: SGB_006__k141_11531_13 or SGB_006__k141_6409_2

2. 3-Hydroxypropionyl-CoA hydro-lyase (rxn02181_c0), EC 4.2.1.17
   3-Hydroxypropanoyl-CoA ⇌ H2O + Acrylyl-CoA  (cytosol)
   Genes: SGB_006__k141_11531_13 or SGB_006__k141_6409_2

3. 3-Hydroxyisopentyl-CoA hydro-lyase (rxn02888_c0), EC 4.2.1.17
   3-Hydroxyisovaleryl-CoA ⇌ H2O + H+ + Dimethylacryloyl-CoA  (cytosol)
   Genes: SGB_006__k141_11531_13 or SGB_006__k141_6409_2

4. (S)-3-Hydroxydodecanoyl-CoA hydro-lyase (rxn02911_c0), EC 4.2.1.17
   (S)-3-Hydroxydodecanoyl-CoA ⇌ H2O + (2E)-Dodecenoyl-CoA  (cytosol)
   Genes: SGB_006__k141_11531_13 or SGB_006__k141_6409_2

5. (2S,3S)-3-Hydroxy-2-methylbutanoyl-CoA hydro-liase (rxn02934_c0), EC 4.2.1.17
   2-methyl-3-hydroxy-butyryl-CoA ⇌ H2O + Tiglyl-CoA  (cytosol)
   Genes: SGB_006__k141_11531_13 or SGB_006__k141_6409_2

6. Enoyl-CoA-hydratase-1 (rxn13450_c0), EC 4.2.1.17
   H2O + H+ + Tiglyl-CoA ⇌ 3-Hydroxy-2-methyl-butyryl-CoA  (cytosol)
   Genes: SGB_006__k141_11531_13 or SGB_006__k141_6409_2

7. (S)-3-Hydroxyisobutyryl-CoA hydro-lyase (rxn02949_c0), EC 4.2.1.17
   H2O + Methacrylyl-CoA ⇌ (S)-3-Hydroxyisobutyryl-CoA  (cytosol)
   Genes: SGB_006__k141_11531_13 or SGB_006__k141_6409_2

8. (S)-3-Hydroxyhexadecanoyl-CoA:NAD+ oxidoreductase (rxn03239_c0), EC 1.1.1.35
   NAD + (S)-3-Hydroxyhexadecanoyl-CoA ⇌ H+ + NADH + 3-Oxopalmitoyl-CoA  (cytosol)
   Genes: SGB_006__k141_11531_13 or SGB_006__k141_6409_2

9. (S)-3-Hydroxyhexadecanoyl-CoA hydro-lyase (rxn03240_c0), EC 4.2.1.17
   (S)-3-Hydroxyhexadecanoyl-CoA ⇌ H2O + (2E)-Hexadecenoyl-CoA  (cytosol)
   Genes: SGB_006__k141_11531_13 or SGB_006__k141_6409_2

10. (S)-3-Hydroxydodecanoyl-CoA:NAD+ oxidoreductase (rxn03242_c0), EC 1.1.1.35
   NAD + (S)-3-Hydroxydodecanoyl-CoA ⇌ H+ + NADH + 3-Oxododecanoyl-CoA  (cytosol)
   Genes: SGB_006__k141_11531_13 or SGB_006__k141_6409_2

11. (S)-Hydroxydecanoyl-CoA:NAD+ oxidoreductase (rxn03244_c0), EC 1.1.1.35
   NAD + (S)-Hydroxydecanoyl-CoA ⇌ H+ + NADH + 3-Oxodecanoyl-CoA  (cytosol)
   Genes: SGB_006__k141_11531_13 or SGB_006__k141_6409_2

12. (S)-Hydroxydecanoyl-CoA hydro-lyase (rxn03245_c0), EC 4.2.1.17
   (S)-Hydroxydecanoyl-CoA ⇌ H2O + (2E)-Decenoyl-CoA  (cytosol)
   Genes: SGB_006__k141_11531_13 or SGB_006__k141_6409_2

13. (S)-Hydroxyoctanoyl-CoA:NAD+ oxidoreductase (rxn03246_c0), EC 1.1.1.35
   NAD + (S)-Hydroxyoctanoyl-CoA ⇌ H+ + NADH + 3-Oxooctanoyl-CoA  (cytosol)
   Genes: SGB_006__k141_11531_13 or SGB_006__k141_6409_2

14. (S)-Hydroxyoctanoyl-CoA hydro-lyase (rxn03247_c0), EC 4.2.1.17
   (S)-Hydroxyoctanoyl-CoA ⇌ H2O + (2E)-Octenoyl-CoA  (cytosol)
   Genes: SGB_006__k141_11531_13 or SGB_006__k141_6409_2

15. (S)-Hydroxyhexanoyl-CoA:NAD+ oxidoreductase (rxn03249_c0), EC 1.1.1.35
   NAD + (S)-Hydroxyhexanoyl-CoA ⇌ H+ + NADH + 3-Oxohexanoyl-CoA  (cytosol)
   Genes: SGB_006__k141_11531_13 or SGB_006__k141_6409_2

16. (S)-Hydroxyhexanoyl-CoA hydro-lyase (rxn03250_c0), EC 4.2.1.17
   (S)-Hydroxyhexanoyl-CoA ⇌ H2O + (2E)-Hexenoyl-CoA  (cytosol)
   Genes: SGB_006__k141_11531_13 or SGB_006__k141_6409_2

17. 3alpha,7alpha,24-trihydroxy-5beta-cholestanoyl-CoA:NAD+ oxidoreductase (rxn03287_c0), EC 1.1.1.35
   NAD + 3alpha,7alpha,24-Trihydroxy-5beta-cholestanoyl-CoA ⇌ H+ + NADH + 3alpha,7alpha-Dihydroxy-5beta-24-oxocholestanoyl-CoA  (cytosol)
   Genes: SGB_006__k141_11531_13 or SGB_006__k141_6409_2

18. 3alpha,7alpha,12alpha,24-tetrahydroxy-5beta-cholestanoyl-CoA:NAD+ oxidoreductase (rxn03289_c0), EC 1.1.1.35
   NAD + 3alpha,7alpha,12alpha,24-Tetrahydroxy-5beta-cholestanoyl-CoA ⇌ H+ + NADH + 3alpha,7alpha,12alpha-Trihydroxy-5beta-24-oxocholestanoyl-CoA  (cytosol)
   Genes: SGB_006__k141_11531_13 or SGB_006__k141_6409_2

19. 3alpha,7alpha,12alpha,24-tetrahydroxy-5beta-cholestanoyl-CoA:NAD+ oxidoreductase (rxn15495_c0), EC 1.1.1.35
   NAD + (24R,25R)-3alpha,7alpha,12alpha,24-Tetrahydroxy-5beta-cholestan-26- oyl-CoA ⇌ H+ + NADH + 3alpha,7alpha,12alpha-Trihydroxy-5beta-24-oxocholestanoyl-CoA  (cytosol)
   Genes: SGB_006__k141_11531_13 or SGB_006__k141_6409_2

20. (3S)-3-Hydroxyacyl-CoA:NAD+ oxidoreductase (rxn03860_c0), EC 1.1.1.35
   NAD + (Hydroxymethylphenyl)succinyl-CoA ⇌ H+ + NADH + Benzoylsuccinyl-CoA  (cytosol)
   Genes: SGB_006__k141_11531_13 or SGB_006__k141_6409_2

21. cis-2-Methyl-5-isopropylhexa-2,5-dienoyl-CoA hydro-lyase (rxn04274_c0), EC 4.2.1.17
   H2O + cis-2-Methyl-5-isopropylhexa-2,5-dienoyl-CoA ⇌ 3-Hydroxy-2,6-dimethyl-5-methylene-heptanoyl-CoA  (cytosol)
   Genes: SGB_006__k141_11531_13 or SGB_006__k141_6409_2

22. trans-2-Methyl-5-isopropylhexa-2,5-dienoyl-CoA hydro-lyase (rxn04275_c0), EC 4.2.1.17
   H2O + trans-2-Methyl-5-isopropylhexa-2,5-dienoyl-CoA ⇌ 3-Hydroxy-2,6-dimethyl-5-methylene-heptanoyl-CoA  (cytosol)
   Genes: SGB_006__k141_11531_13 or SGB_006__k141_6409_2

23. (S)-3-hydroxyacyl-CoA:NAD+ oxidoreductase (rxn04750_c0), EC 1.1.1.35
   H+ + NADH + 3-Oxoadipyl-CoA → NAD + (3S)-3-Hydroxyadipyl-CoA  (cytosol)
   Genes: SGB_006__k141_11531_13 or SGB_006__k141_6409_2

24. (3S)-3-hydroxyacyl-CoA hydro-lyase (rxn04751_c0), EC 4.2.1.17
   H2O + 5-Carboxy-2-pentenoyl-CoA ⇌ H+ + (3S)-3-Hydroxyadipyl-CoA  (cytosol)
   Genes: SGB_006__k141_11531_13 or SGB_006__k141_6409_2

25. (3S)-3-Hydroxyacyl-CoA:NAD+ oxidoreductase (rxn06037_c0), EC 1.1.1.35
   NAD + (S)-3-Hydroxyacyl-CoA ⇌ H+ + NADH + 3-Oxoacyl-CoA  (cytosol)
   Genes: SGB_006__k141_11531_13 or SGB_006__k141_6409_2

26. (3S)-3-Hydroxyacyl-CoA hydro-lyase (rxn06216_c0), EC 4.2.1.17
   (S)-3-Hydroxyacyl-CoA ⇌ H2O + trans-2-Enoyl-CoA  (cytosol)
   Genes: SGB_006__k141_11531_13 or SGB_006__k141_6409_2

27. (3R)-3-Hydroxyacyl-CoA hydro-lyase (rxn06347_c0), EC 4.2.1.17
   (R)-3-Hydroxyacyl-CoA ⇌ H2O + cis-2,3-Dehydroacyl-CoA  (cytosol)
   Genes: SGB_006__k141_11531_13 or SGB_006__k141_6409_2

28. (S)-3-Hydroxytetradecanoyl-CoA:NAD+ oxidoreductase (rxn06777_c0), EC 1.1.1.35
   H+ + NADH + 3-Oxotetradecanoyl-CoA → NAD + (S)-3-Hydroxytetradecanoyl-CoA  (cytosol)
   Genes: SGB_006__k141_11531_13 or SGB_006__k141_6409_2

29. (S)-3-Hydroxytetradecanoyl-CoA hydro-lyase (rxn03241_c0), EC 4.2.1.17
   (S)-3-Hydroxytetradecanoyl-CoA ⇌ H2O + (2E)-Tetradecenoyl-CoA  (cytosol)
   Genes: SGB_006__k141_11531_13 or SGB_006__k141_6409_2

30. rxn07679 (rxn07679_c0), EC 4.2.1.17
   3-Hydroxy-OPC8-CoA ⇌ H2O + trans-2-Enoyl-OPC8-CoA  (cytosol)
   Genes: SGB_006__k141_11531_13 or SGB_006__k141_6409_2

31. rxn07680 (rxn07680_c0), EC 1.1.1.35
   NAD + 3-Hydroxy-OPC8-CoA ⇌ H+ + NADH + 3-Oxo-OPC8-CoA  (cytosol)
   Genes: SGB_006__k141_11531_13 or SGB_006__k141_6409_2

32. rxn07683 (rxn07683_c0), EC 4.2.1.17
   3-Hydroxy-OPC6-CoA ⇌ H2O + trans-2-Enoyl-OPC6-CoA  (cytosol)
   Genes: SGB_006__k141_11531_13 or SGB_006__k141_6409_2

33. rxn07684 (rxn07684_c0), EC 1.1.1.35
   NAD + 3-Hydroxy-OPC6-CoA ⇌ H+ + NADH + 3-Oxo-OPC6-CoA  (cytosol)
   Genes: SGB_006__k141_11531_13 or SGB_006__k141_6409_2

34. rxn07687 (rxn07687_c0), EC 4.2.1.17
   3-Hydroxy-OPC4-CoA ⇌ H2O + trans-2-Enoyl-OPC4-CoA  (cytosol)
   Genes: SGB_006__k141_11531_13 or SGB_006__k141_6409_2

35. rxn07688 (rxn07688_c0), EC 1.1.1.35
   NAD + 3-Hydroxy-OPC4-CoA ⇌ H+ + NADH + 3-Oxo-OPC4-CoA  (cytosol)
   Genes: SGB_006__k141_11531_13 or SGB_006__k141_6409_2

36. 3-hydroxy-5-methylhex-4-enoyl-CoA hydro-lyase (rxn07882_c0), EC 4.2.1.17
   H2O + (2E)-5-Methylhexa-2,4-dienoyl-CoA ⇌ 3-Hydroxy-5-methylhex-4-enoyl-CoA  (cytosol)
   Genes: SGB_006__k141_11531_13 or SGB_006__k141_6409_2

37. 3-hydroxy-5-methylhex-4-enoyl-CoA:NAD+ oxidoreductase (rxn07883_c0), EC 1.1.1.35
   NAD + 3-Hydroxy-5-methylhex-4-enoyl-CoA ⇌ H+ + NADH + 5-Methyl-3-oxo-4-hexenoyl-CoA  (cytosol)
   Genes: SGB_006__k141_11531_13 or SGB_006__k141_6409_2

38. 3-hydroxyacyl-CoA dehydratase (3-hydroxyoctadecanoyl-CoA) (rxn08413_c0), EC 4.2.1.17
   (S)-3-Hydroxyoctadecanoyl-CoA ⇌ H2O + (2E)-Octadecenoyl-CoA  (cytosol)
   Genes: SGB_006__k141_11531_13 or SGB_006__k141_6409_2

39. 3-hydroxyacyl-CoA dehydrogenase (3-oxooctadecanoyl-CoA) (rxn08700_c0), EC 1.1.1.35
   NAD + (S)-3-Hydroxyoctadecanoyl-CoA → H+ + NADH + 3-Oxostearoyl-CoA  (cytosol)
   Genes: SGB_006__k141_11531_13 or SGB_006__k141_6409_2

40. acyl-CoA oxidase (octadecanoyl-CoA), peroxisomal (rxn09475_c0), EC 1.3.3.6
   H+ + O2 + strcoa → H2O2 + (2E)-Octadecenoyl-CoA  (cytosol)

41. acyl-CoA oxidase (hexadecanoyl-CoA), peroxisomal (rxn09476_c0), EC 1.3.3.6
   O2 + Palmitoyl-CoA → H2O2 + (2E)-Hexadecenoyl-CoA  (cytosol)

42. acyl-CoA oxidase (rxn09477_c0), EC 1.3.3.6
   O2 + Myristoyl-CoA → H2O2 + (2E)-Tetradecenoyl-CoA  (cytosol)

43. acyl-CoA oxidase (dodecanoyl-CoA), peroxisomal (rxn09478_c0), EC 1.3.3.6
   O2 + Lauroyl-CoA → H2O2 + (2E)-Dodecenoyl-CoA  (cytosol)

44. acyl-CoA oxidase (decanoyl-CoA), peroxisomal (rxn09479_c0), EC 1.3.3.6
   O2 + Decanoyl-CoA → H2O2 + (2E)-Decenoyl-CoA  (cytosol)

45. Enoyl-CoA hydratase (rxn11152_c0), EC 4.2.1.17
   H2O + H+ + Methacrylyl-CoA ⇌ 3-Hydroxyisobutyryl-CoA  (cytosol)
   Genes: SGB_006__k141_11531_13 or SGB_006__k141_6409_2

46. 3-Hydroxy-2-methylpropanoate:NAD+ oxidoreductase (rxn15510_c0), EC 1.1.1.35
   NAD + (2R)-3-hydroxy-2-methylpropanoate ⇌ H+ + NADH + (2S)-2-methyl-3-oxopropanoate  (cytosol)
   Genes: SGB_006__k141_11531_13 or SGB_006__k141_6409_2